conversion (BioSystemsUM/merlinv4_paper): Carotenoid biosynthesis
Organism: an organism or community that the file does not name
13 reactions and 8 genes.
The model file names no subsystems; reactions are grouped by the subsystem or pathway that their identifiers have in BiGG, VMH, KEGG or MetaCyc, so a group may be only a fragment of its pathway.

- 9,15,9-tricis-zeta-Carotene_C40H60 → 9,9-dicis-zeta-Carotene_C40H60 in the 4. 9,15,9-tricis-zeta-Carotene=>9,9-dicis-zeta-Carotene, encoded by SYNPCC7942_RS10035.
- 7,9,7,9-tetracis-Lycopene_C40H56 → Lycopene_C40H56 in the 4. 7,9,7,9-tetracis-Lycopene=>Lycopene, encoded by SYNPCC7942_RS06385.
- Lycopene_C40H56 ⇌ Gamma-Carotene_C40H56 in the 4. Lycopene<=>Gamma-Carotene (EC 5.5.1.19), encoded by SYNPCC7942_RS10460.
- Gamma-Carotene_C40H56 ⇌ Beta-Carotene_C40H56 in the 4. Gamma-Carotene<=>Beta-Carotene (EC 5.5.1.19), encoded by SYNPCC7942_RS10460.
- Nicotinamide adenine dinucleotide phosphate - reduced_C21H26N7O17P3 + O2 O2_O2 + Beta-Carotene_C40H56 + H+_H → H2O H2O_H2O + Nicotinamide adenine dinucleotide phosphate_C21H25N7O17P3 + Beta-Cryptoxanthin_C40H56O in the 4. H++Nicotinamideadeninedinucleotidephosphate-reduced+Beta-Carotene+O2O2=>Nicotinamideadeninedinucleotidephosphate+Beta-Cryptoxanthin+H2OH2O, encoded by SYNPCC7942_RS12395.
- Nicotinamide adenine dinucleotide phosphate - reduced_C21H26N7O17P3 + O2 O2_O2 + H+_H + Beta-Cryptoxanthin_C40H56O → H2O H2O_H2O + Nicotinamide adenine dinucleotide phosphate_C21H25N7O17P3 + Zeaxanthin_C40H56O2 in the 4. H++Beta-Cryptoxanthin+Nicotinamideadeninedinucleotidephosphate-reduced+O2O2=>Nicotinamideadeninedinucleotidephosphate+H2OH2O+Zeaxanthin, encoded by SYNPCC7942_RS12395.
- Nicotinamide adenine dinucleotide phosphate - reduced_C21H26N7O17P3 + O2 O2_O2 + Zeaxanthin_C40H56O2 + H+_H → H2O H2O_H2O + Caloxanthin_C40H56O3 + Nicotinamide adenine dinucleotide phosphate_C21H25N7O17P3 in the 4. H++Nicotinamideadeninedinucleotidephosphate-reduced+O2O2+Zeaxanthin=>Nicotinamideadeninedinucleotidephosphate+H2OH2O+Caloxanthin, encoded by SYNPCC7942_RS03485.
- Caloxanthin_C40H56O3 + Nicotinamide adenine dinucleotide phosphate - reduced_C21H26N7O17P3 + O2 O2_O2 + H+_H → H2O H2O_H2O + Nicotinamide adenine dinucleotide phosphate_C21H25N7O17P3 + Nostoxanthin_C40H56O4 in the 4. H++Nicotinamideadeninedinucleotidephosphate-reduced+O2O2+Caloxanthin=>Nicotinamideadeninedinucleotidephosphate+H2OH2O+Nostoxanthin, encoded by SYNPCC7942_RS03485.
- 2 Geranylgeranyl diphosphate C20H33O7P2_C20H33O7P2 → Diphosphate_HO7P2 + Prephytoene diphosphate_C40H65O7P2 in the 4. GeranylgeranyldiphosphateC20H33O7P2=>Diphosphate+Prephytoenediphosphate (EC 2.5.1.32, 2.5.1.99), encoded by SYNPCC7942_RS10060.
- Prephytoene diphosphate_C40H65O7P2 → Diphosphate_HO7P2 + All-trans-Phytoene_C40H64 in the 4. Prephytoenediphosphate=>Diphosphate+All-trans-Phytoene, encoded by SYNPCC7942_RS10060.
- All-trans-Phytoene_C40H64 + Nicotinamide adenine dinucleotide phosphate_C21H25N7O17P3 → All-trans-Phytofluene_C40H62 + Nicotinamide adenine dinucleotide phosphate - reduced_C21H26N7O17P3 + H+_H in the 4. Nicotinamideadeninedinucleotidephosphate+All-trans-Phytoene=>H++Nicotinamideadeninedinucleotidephosphate-reduced+All-trans-Phytofluene, encoded by SYNPCC7942_RS10055.
- Nicotinamide adenine dinucleotide phosphate - reduced_C21H26N7O17P3 + O2 O2_O2 + Neurosporene_C40H58 + H+_H → 2 H2O H2O_H2O + Nicotinamide adenine dinucleotide phosphate_C21H25N7O17P3 + Lycopene_C40H56 in the 4. H++Nicotinamideadeninedinucleotidephosphate-reduced+Neurosporene+O2O2=>Nicotinamideadeninedinucleotidephosphate+H2OH2O+Lycopene, encoded by SYNPCC7942_RS07730.
- Zeta-Carotene_C40H60 + Nicotinamide adenine dinucleotide phosphate - reduced_C21H26N7O17P3 + O2 O2_O2 + H+_H → 2 H2O H2O_H2O + Nicotinamide adenine dinucleotide phosphate_C21H25N7O17P3 + Neurosporene_C40H58 in the 4. H++Nicotinamideadeninedinucleotidephosphate-reduced+O2O2+Zeta-Carotene=>Nicotinamideadeninedinucleotidephosphate+H2OH2O+Neurosporene, encoded by SYNPCC7942_RS07730.

Genes: SYNPCC7942_RS10460, SYNPCC7942_RS07730, SYNPCC7942_RS10035, SYNPCC7942_RS10055, SYNPCC7942_RS12395, SYNPCC7942_RS03485, SYNPCC7942_RS10060, SYNPCC7942_RS06385